biomass (sysbiolux/ISB705MetabolicNetworkModeling): Miscellaneous
Organism: Homo sapiens
57 reactions and 65 genes.

1. R Group Phosphotase 3 (R_group_phosphotase_3)
   ATP + CoA + R Total 3 Position -> Pyrophosphate + AMP + R Total 3 Coenzyme A  (cytosol)

2. "Catalase A, Peroxisomal" (CATp), EC 1.11.1.21, 1.11.1.6
   2 Hydrogen peroxide -> Oxygen + 2 H2O  (peroxisome)
   Genes: CAT

3. Decaprenyl Synthase (DPPS), EC 2.5.1.91
   7 Isopentenyl pyrophosphate + Farnesyl pyrophosphate -> 7 Pyrophosphate + All Trans Decaprenyl Diphosphate  (cytosol)

4. Carboxylic Acid Dissociation (H2CO3Dm), EC 4.2.1.1
   H2O + CO2 -> Hydrogen Ion + Hydrogen carbonate  (mitochondrion)
   Genes: CA5A or CA5B

5. Propanoate:Coa Ligase (AMP-Forming) (r0319)
   Hydrogen Ion + ATP + Propionic acid -> Pyrophosphate + Propinol adenylate  (mitochondrion)
   Genes: ACSS3 or ACSS2 or ACSS1

6. Propinol Adenylate:Coa Ligase (AMP-Forming) (r0221), EC 6.2.1.17
   CoA + Propinol adenylate -> Hydrogen Ion + Propionyl-CoA + AMP  (mitochondrion)
   Genes: ACSS3 or ACSS2 or ACSS1

7. "Pyruvate:[Dihydrolipoyllysine-Residue Acetyltransferase]-Lipoyllysine 2-Oxidoreductase (Decarboxylating, Acceptor-Acetylating)" (r0383), EC 1.2.4.1
   Hydrogen Ion + Lipoamide + Pyruvic acid -> CO2 + S-Acetyldihydrolipoamide  (mitochondrion)
   Genes: (PDHA1 and PDHB) or PDHA2

8. Acetyl Coenzyme A:Enzyme N6- (Dihydrolipoyl)Lysine S-Acetyltransferase (r0555), EC 2.3.1.12, 2.3.1.168
   CoA + S-Acetyldihydrolipoamide -> Acetyl-CoA + Dihydrolipoamide  (mitochondrion)
   Genes: DLAT

9. Ec:1.1.1.42 (r0425)
   NAD + Isocitric acid <-> Hydrogen Ion + NADH + Oxalosuccinic acid  (mitochondrion)
   Genes: (IDH3G and IDH3B and IDH3A) or IDH1 or IDH2

10. Succinyl Coenzyme A:Glycine C-Succinyl-Transferase (Decarboxylating) (r0517)
   Hydrogen Ion + 2-Amino-3-Oxoadipate <-> CO2 + 5-Aminolevulinic acid  (mitochondrion)
   Genes: ALAS1 or ALAS2

11. 3-Methoxy-4-Hydroxyphenylacetaldehyde:NAD+ Oxidoreductase Tyrosine Metabolism (r0754), EC 1.2.1.5
   H2O + NAD + Homovanillin <-> 2 Hydrogen Ion + NADH + Homovanillic acid  (mitochondrion)
   Genes: ALDH3B1 or ALDH3A1 or ALDH3B2 or ALDH1A3

12. 3-Methoxy-4-Hydroxyphenylglycolaldehyde:NAD+ Oxidoreductase Tyrosine Metabolism (r0756), EC 1.2.1.5
   H2O + NAD + 3-Methoxy-4-hydroxyphenylglycolaldehyde <-> 2 Hydrogen Ion + NADH + Vanillylmandelic acid  (mitochondrion)
   Genes: ALDH3B1 or ALDH3A1 or ALDH3B2 or ALDH1A3

13. Inorganic Triphosphatase (PPA2), EC 3.6.1.25
   H2O + Triphosphate -> Hydrogen Ion + Phosphate + Pyrophosphate  (cytosol)

14. UTP:Sedoheptulose 7-Phosphate 1-Phosphotransferase (r0409)
   Uridine triphosphate + D-Sedoheptulose 7-phosphate <-> Hydrogen Ion + Uridine 5'-diphosphate + "Sedoheptulose 1,7-bisphosphate"  (cytosol)
   Genes: PFKL

15. "Sedoheptulose 1, 7-Bisphosphate D-Glyceraldehyde-3-Phosphate-Lyase Carbon Fixation" (r0407)
   "Sedoheptulose 1,7-bisphosphate" <-> Dihydroxyacetone phosphate + D-Erythrose 4-phosphate  (cytosol)
   Genes: ALDOC or ALDOB or ALDOA

16. "Steroyl Coenzyme A, Hydrogen-Donor:Oxygen Oxidoreductase Polyunsaturated Fatty Acid Biosynthesis" (r0510)
   2 Hydrogen Ion + Oxygen + Palmityl-CoA + 2 Ferrocytochrome B5 -> 2 H2O + Palmitoleyl CoA + 2 Ferricytochrome B5  (cytosol)
   Genes: SCD or SCD5

17. NADH:Ferricytochrome-B5 Oxidoreductase (r0023)
   NADH + 2 Ferricytochrome B5 -> Hydrogen Ion + NAD + 2 Ferrocytochrome B5  (cytosol)
   Genes: CYB5R3 or CYB5R1 or CYB5R2

18. "Steroyl Coenzyme A, Hydrogen-Donor:Oxygen Oxidoreductase Polyunsaturated Fatty Acid Biosynthesis" (r0511)
   2 Hydrogen Ion + Oxygen + Stearoyl-CoA + 2 Ferrocytochrome B5 -> 2 H2O + Oleoyl-CoA + 2 Ferricytochrome B5  (cytosol)
   Genes: SCD or SCD5

19. Carboxylic Acid Dissociation (H2CO3D), EC 4.2.1.1
   H2O + CO2 <-> Hydrogen Ion + Hydrogen carbonate  (cytosol)
   Genes: CA5A or CA5B

20. Oxalosuccinate:NADP+ Oxidoreductase (Decarboxylating) Ec:1.1.1.42 (r0082)
   Hydrogen Ion + Oxalosuccinic acid -> Oxoglutaric acid + CO2  (cytosol)
   Genes: IDH1

21. Isocitrate:NADP+ Oxidoreductase (Decarboxylating) Ec:1.1.1.42 (r0422)
   NADP + Isocitric acid <-> Hydrogen Ion + NADPH + Oxalosuccinic acid  (cytosol)
   Genes: IDH1 or IDH2

22. D-Glyceraldehyde:NAD+ Oxidoreductase Ec:1.2.1.3 (r0392)
   NAD + H2O + Glyceraldehyde <-> 2 Hydrogen Ion + NADH + Glyceric acid  (cytosol)
   Genes: ALDH3A2 or ALDH2 or ALDH1B1 or ALDH9A1 or ALDH7A1

23. ATP:(R)-Glycerate 3-Phosphotransferase Ec:2.7.1.31 (r0339)
   ATP + Glyceric acid -> Hydrogen Ion + ADP + (2R)-2-Hydroxy-3-(phosphonatooxy)propanoate  (cytosol)
   Genes: GLYCTK

24. Propanoate:Coa Ligase (AMP-Forming) Ec:6.2.1.1 Ec:6.2.1.17 (r0318)
   Hydrogen Ion + ATP + Propionic acid -> Pyrophosphate + Propinol adenylate  (cytosol)
   Genes: ACSS3 or ACSS2 or ACSS1

25. Propinol Adenylate:Coa Ligase (AMP-Forming) Ec:6.2.1.17 Ec:6.2.1.1 (r0220)
   CoA + Propinol adenylate -> Hydrogen Ion + AMP + Propionyl-CoA  (cytosol)
   Genes: ACSS3 or ACSS2 or ACSS1

26. "Inorganic Diphosphatase, Endoplasmic Reticulum" (PPAer), EC 3.6.1.1
   H2O + Pyrophosphate -> Hydrogen Ion + 2 Phosphate  (endoplasmic reticulum)
   Genes: G6PC1 or G6PC3 or G6PC2

27. Hydroxysteroid (17-Beta) Dehydrogenase 7 (r1135)
   3 Hydrogen Ion + NADP + 3-Keto-4-methylzymosterol <-> NADPH + 4a-Methylzymosterol  (endoplasmic reticulum)
   Genes: HSD17B7

28. Succinyl Coenzyme A:Glycine C-Succinyl-Transferase (Decarboxylating) (r0196)
   Succinyl-CoA + Glycine <-> CoA + 2-Amino-3-Oxoadipate  (mitochondrion)
   Genes: ALAS1 or ALAS2

29. Citrate Hydro-Lyase (r0317)
   Citric acid <-> H2O + cis-Aconitic acid  (mitochondrion)
   Genes: ACO2 or ACO1

30. ATP:Sedoheptulose 7-Phosphate 1-Phosphotransferase (r0408)
   ATP + D-Sedoheptulose 7-phosphate -> Hydrogen Ion + ADP + "Sedoheptulose 1,7-bisphosphate"  (cytosol)
   Genes: PFKL

31. Isocitrate:NADP+ Oxidoreductase (Decarboxylating) (r0423), EC 1.1.1.42
   NADP + Isocitric acid -> Hydrogen Ion + NADPH + Oxalosuccinic acid  (mitochondrion)
   Genes: IDH1 or IDH2

32. Isocitrate:NADP+ Oxidoreductase (Decarboxylating) (r0424), EC 1.1.1.42
   NADP + Isocitric acid <-> Hydrogen Ion + NADPH + Oxalosuccinic acid  (peroxisome)
   Genes: IDH1 or IDH2

33. Oxalosuccinate:NADP+ Oxidoreductase (Decarboxylating) (r0084), EC 1.1.1.42
   Hydrogen Ion + Oxalosuccinic acid -> CO2 + Oxoglutaric acid  (peroxisome)
   Genes: IDH1 or IDH2

34. Isocitrate Hydro-Lyase (r0426)
   Isocitric acid -> H2O + cis-Aconitic acid  (mitochondrion)
   Genes: ACO2 or ACO1

35. "2-Amino-4-Hydroxy-6- (Erythro-1, 2, 3-Trihydroxypropyl) Dihydropteridine Triphosphate Phosphohydrolase (Alkaline Optimum)" (r0707), EC 3.1.3.1
   3 H2O + Dihydroneopterin triphosphate <-> 2 Hydrogen Ion + 3 Phosphate + "7,8-Dihydroneopterin"  (extracellular space)
   Genes: ALPL

36. Fe (II):Oxygen Oxidoreductase (r0016), EC 1.16.3.1
   4 Hydrogen Ion + 4 Fe2+ + Oxygen -> 2 H2O + 4 Fe3+  (extracellular space)
   Genes: CP or (FTL and FTH1 and CP) or (FTMT)

37. Uroporphyrinogen I Carboxy-Lyase (r0774)
   4 Hydrogen Ion + Uroporphyrinogen I <-> Coproporphyrinogen I + 4 CO2  (extracellular space)
   Genes: UROD

38. Carbonic Acid Hydro-Lyase (r1418), EC 4.2.1.1
   Hydrogen Ion + Hydrogen carbonate <-> H2O + CO2  (extracellular space)
   Genes: CA12 or CA2 or CA9 or CA14 or CA6 or CA1 or CA4 or CA7 or CA8 or CA13

39. "2',3'-Cyclic-Nucleotide 3'-Phosphodiesterase" (RE1860E), EC 3.1.4.16
   H2O + "Uridine 2',3'-cyclic phosphate " <-> Hydrogen Ion + 3'-UMP  (extracellular space)
   Genes: CNP

40. 3-Methoxy-4-Hydroxyphenylacetaldehyde:NADP+ Oxidoreductase Tyrosine Metabolism (r0755)
   H2O + NADP + Homovanillin -> 2 Hydrogen Ion + NADPH + Homovanillic acid  (mitochondrion)
   Genes: ALDH3B1 or ALDH3A1 or ALDH3B2 or ALDH1A3

41. 3-Methoxy-4-Hydroxyphenylglycolaldehyde:NADP+ Oxidoreductase Tyrosine Metabolism (r0757), EC 1.2.1.5
   H2O + NADP + 3-Methoxy-4-hydroxyphenylglycolaldehyde -> 2 Hydrogen Ion + NADPH + Vanillylmandelic acid  (mitochondrion)
   Genes: ALDH3B1 or ALDH3A1 or ALDH3B2 or ALDH1A3

42. 3-Hydroxy-2-Methylpropanoyl Coenzyme A Hydrolase (r0779)
   H2O + 3-Hydroxyisobutyryl Coenzyme A -> Hydrogen Ion + CoA + (S)-3-Hydroxyisobutyric acid  (mitochondrion)
   Genes: HIBCH

43. Spontaneous Reaction (r0795)
   H2O + Thiosulfate -> 2 Hydrogen Ion + Sulfate + Hydrogen sulfide  (cytosol)

44. "Amylo-1, 6-Glucosidase, 4-Alpha-Glucanotransferase" (r1392)
   D-Glucose + "Glycogen, Structure 3 (Glycogenin-7[1,4-Glc])" -> H2O + Glycogenin-G7G1  (cytosol)
   Genes: AGL

45. "Amylo-1, 6-Glucosidase, 4-Alpha-Glucanotransferase" (r1391)
   Glycogenin-G7G1 -> "Phosphorylase-Limit Dextrin (Glycogenin-1,6{4[1,4-Glc], 4[1,4-Glc]})"  (cytosol)
   Genes: AGL

46. Carboxypeptidase A (RE2270E)
   H2O + Kinetensin <-> L-Leucine + Kinetensin 1-8  (extracellular space)
   Genes: CPA1 or CPA2 or CPA6 or CPA5

47. Carboxypeptidase A (RE2273E)
   H2O + Neuromedin N <-> L-Leucine + Neuromedin N (1-4)  (extracellular space)
   Genes: CPA1 or CPA2 or CPA6 or CPA5

48. Fldact (FldAct)
   Formaldehyde + Tetrahydrofolic acid -> H2O + "5,10-Methylene-THF"  (cytosol)

49. Glycerone Phosphate Phosphohydrolase (Alkaline Optimum) (r0242), EC 3.1.3.-, 3.1.3.1, 3.1.3.2
   H2O + Dihydroxyacetone phosphate <-> Phosphate + Dihydroxyacetone  (extracellular space)
   Genes: ALPL

50. "Transport of De-Fuc Form of Pa6, Lysosomal" (S2L2N2M2Mtl)
   De-Fuc Form Of Pa6 (Wo Peptide Linkage) [cytosol] <-> De-Fuc Form Of Pa6 (Wo Peptide Linkage) [lysosome]

Boundary reactions, csf, both ways: 1-Phosphatidyl-1D-Myo-Inositol; "(12S)-12-hydroxyheptadeca-5,8,10-trienoic acid (12S-HHT)"; Ganglioside GA1 (d18:1/12:0); Ganglioside Gm1; Gm1B; Gd1B; Gt1B.

Genes: CAT, CA5A, CA5B, G6PC1, G6PC3, G6PC2, CP, FTL, FTH1, FTMT, CYB5R3, CYB5R1, CYB5R2, IDH1, IDH2, ALAS1, ALAS2, ACSS3, ACSS2, ACSS1, ACO2, ACO1, PDHA1, PDHB, PDHA2, ALDOC, ALDOB, ALDOA, PFKL, IDH3G, IDH3B, IDH3A, SCD, SCD5, DLAT, ALPL, ALDH3B1, ALDH3A1, ALDH3B2, ALDH1A3, UROD, HIBCH, HSD17B7, AGL, CA12, CA2, CA9, CA14, CA6, CA1, CA4, CA7, CA8, CA13, CNP, CPA1, CPA2, CPA6, CPA5, GLYCTK, ALDH3A2, ALDH2, ALDH1B1, ALDH9A1, ALDH7A1